Organism: Homo sapiens
Category: Metabolic

Summary
A triglyceride (TG, triacylglycerol, TAG, or triacylglyceride) is an ester derived from glycerol and three fatty acids. Triglycerides are the main constituents of body fat in humans and other animals, as well as vegetable fat. They are also present in the blood to enable the bidirectional transference of adipose fat and blood glucose from the liver, and are a major component of human skin oils. (Wikipedia) De novo biosynthesis of triglycerides is also known as the phosphatidic acid pathway, and it is mainly associated with the liver and adipose tissue. All membrane-localized enzymes are coloured dark green in the image. First, dihydroxyacetone phosphate (or glycerone phosphate) from glycolysis is used by the cytosolic enzyme glycerol-3-phosphate dehydrogenase [NAD(+)] to synthesize sn-glycerol 3-phosphate. Second, the mitochondrial outer membrane enzyme glycerol-3-phosphate acyltransferase esterifies an acyl-group to the sn-1 position of sn-glycerol 3-phosphate to form 1-acyl-sn-glycerol 3-phosphate (lysophosphatidic acid or LPA). The next three steps are localized to the endoplasmic reticulum membrane. The enzyme 1-acyl-sn-glycerol-3-phosphate acyltransferase converts LPA into phosphatidic acid (1,2-diacyl-sn-glycerol 3-phosphate) by esterifying an acyl-group to the sn-2 position of the glycerol backbone. Next, magnesium-dependent phosphatidate phosphatase catalyzes the conversion of phosphatidic acid into diacylglycerol. Last, the enzyme diacylglycerol O-acyltransferase synthesizes triacylglycerol from diacylglycerol and a fatty acyl-CoA.

Steps
1. NADH + Dihydroxyacetone phosphate + Hydrogen Ion => NAD + Glycerol 3-phosphate; catalysed by Glycerol-3-phosphate dehydrogenase [NAD(+)], cytoplasmic (GPD1)
2. Anteisopentacosanoyl-CoA + Glycerol 3-phosphate => Coenzyme A + LPA(a-25:0/0:0); catalysed by Glycerol-3-phosphate acyltransferase 1, mitochondrial (GPAM)
3. LPA(a-25:0/0:0) + Isodocosanoyl-CoA => Coenzyme A + PA(a-25:0/i-22:0); catalysed by 1-acyl-sn-glycerol-3-phosphate acyltransferase alpha (AGPAT1)
4. Water + PA(a-25:0/i-22:0) => DG(a-25:0/i-22:0/0:0) + Phosphate; catalysed by Phosphatidate phosphatase LPIN1 (LPIN1)
5. DG(a-25:0/i-22:0/0:0) + Isohexadecanoyl-CoA => Coenzyme A + TG(a-25:0/i-22:0/i-16:0); catalysed by Diacylglycerol O-acyltransferase 1 (DGAT1)

Linked pathways
Glycolysis via Dihydroxyacetone phosphate

Proteins
Glycerol-3-phosphate acyltransferase 1, mitochondrial (GPAM, Q9HCL2); Glycerol-3-phosphate dehydrogenase [NAD(+)], cytoplasmic (GPD1, P21695); 1-acyl-sn-glycerol-3-phosphate acyltransferase alpha (AGPAT1, Q99943); Diacylglycerol O-acyltransferase 1 (DGAT1, O75907); Phosphatidate phosphatase LPIN1 (LPIN1, Q14693)

Metabolites
Anteisopentacosanoyl-CoA; Coenzyme A; DG(a-25:0/i-22:0/0:0); Dihydroxyacetone phosphate; Glycerol 3-phosphate; Hydrogen Ion; Isodocosanoyl-CoA; Isohexadecanoyl-CoA; LPA(a-25:0/0:0); NAD; NADH; PA(a-25:0/i-22:0); Phosphate; TG(a-25:0/i-22:0/i-16:0); Water

References
PMID 18238778, PMID 21873652, PMID 16214399, PMID 8944226, PMID 24549054, PMID 7772607, PMID 14702039, PMID 17974005

Pathway: De Novo Triacylglycerol Biosynthesis TG(a-25:0/i-22:0/i-16:0) (SMP0039569, PW040473)